TRANSPORT, GOLGI APPARATUS in an organism or community that the file does not name
Subsystem of reduced_model_S24 (LewisLabUCSD/iCHO3K), a genome-scale metabolic model of an organism or community that the file does not name. It holds 46 reactions and 39 genes.

reaction | equation | compartment | EC | gene rule | PMID
ACGAGBSIDEtg: acgagbside hs intracellular transport | alpha galnac globoside [cytosol] <=> alpha galnac globoside [Golgi apparatus] | several | - | - | -
ACGAMtg: N-acetyl-glucosamine golgi transport | n-acetyl-d-glucosamine [Golgi apparatus] <=> n-acetyl-d-glucosamine [cytosol] | several | - | Abcc1 | -
ACtg: acetate transport, Golgi apparatus | acetate [cytosol] <=> acetate [Golgi apparatus] | several | - | Slc16a13 | -
CDPRBTLtg: CDP-ribitol transport | cdp-ribitol [cytosol] => cdp-ribitol [Golgi apparatus] | several | - | Slc38a2 or Slc7a2 or Slc6a14 or Slc7a1 or Slc38a1 or Slc38a4 or Slc7a3 or (Slc6a19 and Cltrn) or (Slc6a19 and Ace2) | -
CDPtg: CDP intracellular transport | cdp c9h12n3o11p2 [cytosol] <=> CDP [Golgi apparatus] | several | - | Slc38a5 or Slc38a3 | -
CERT1gt: ceramide transport protein | n-acylsphingosine [cytosol] <=> n-acylsphingosine [Golgi apparatus] | several | - | Cert1 | -
ACER21g: Alkaline Ceramidase 2 (Acer2) Or Alkaline Ceramidase 3 (Acer3) | h2o + n-acylsphingosine => r total + sphingosine | Golgi apparatus | - | Acer2 or Acer3 | -
Rtotaltg: Fatty Acid Intracellular Transport | rtotal c [cytosol] <=> r total [Golgi apparatus] | several | - | - | -
SPHINGStg: Sphingosine Intracellular Transport | sphingosine cytosol [cytosol] <=> sphingosine [Golgi apparatus] | several | - | - | -
CERT2gt: ceramide transport protein | d-glucosyl-n-acylsphingosine [cytosol] <=> d-glucosyl-n-acylsphingosine [Golgi apparatus] | several | - | Cert1 | -
CMPACNAtg: CMP-Sia Golgi transport via CMP antiport | cmp c9h12n3o8p [Golgi apparatus] + cmp-n-acetylneuraminate [cytosol] <=> cmp-n-acetylneuraminate [Golgi apparatus] + cmp c9h12n3o8p [cytosol] | several | - | Slc35a1 | -
CO2tg: CO2 Golgi transport | co2 [cytosol] <=> co2 [Golgi apparatus] | several | - | - | -
COAtg: CoA transport in Golgi via diffusion | CoA [cytosol] <=> CoA [Golgi apparatus] | several | - | - | -
DIGALSGALSIDEtg: digalsgalside hs intracellular transport | digalactosylceramidesulfate [cytosol] <=> digalactosylceramidesulfate [Golgi apparatus] | several | - | - | -
DIGALSIDEtg: digalside hs intracellular transport | digalactosylceramide [cytosol] <=> digalactosylceramide [Golgi apparatus] | several | - | - | -
FUCFUCFUCGALACGLC13GALACGLCGAL14ACGLCGALGLUSIDEtg: blood group intracellular transport | (gal)4 (glc)1 (glcnac)3 (lfuc)3 (cer)1 (13 - 14) [Golgi apparatus] <=> (gal)4 (glc)1 (glcnac)3 (lfuc)3 (cer)1 (13 - 14) [cytosol] | several | - | - | -
GALACGLCGALGBSIDEtg: galacglcgalgbside hs intracellular transport | gal-glcnac-gal globoside [cytosol] <=> gal-glcnac-gal globoside [Golgi apparatus] | several | - | - | -
GDPFUCtg: GDPFuc Golgi transport via GMP antiport | gdp-l-fucose [cytosol] + gmp c10h12n5o8p [Golgi apparatus] <=> gdp-l-fucose [Golgi apparatus] + gmp c10h12n5o8p [cytosol] | several | - | Slc35c1 | -
GDPtg: GDP cytosol - golgi transport | gdp c10h12n5o11p2 [cytosol] <=> gdp c10h12n5o11p2 [Golgi apparatus] | several | - | - | -
GLCtg: glucose transport, Golgi apparatus | d-glucose [cytosol] <=> d-glucose [Golgi apparatus] | several | - | Slc2a1 or Slc50a1 | -
H2Otg: H2O transport, Golgi apparatus | h2o [cytosol] <=> h2o [Golgi apparatus] | several | - | - | -
HMR_6578 | atp c10h12n5o13p3 [Golgi apparatus] <=> atp c10h12n5o13p3 [cytosol] | several | - | Arcn1 or Cope or Copa or Copb1 or Copg2 or Copg1 or Copb2 | -
HMR_7743 | H+ [cytosol] + gdp c10h12n5o11p2 [cytosol] <=> H+ [Golgi apparatus] + gdp c10h12n5o11p2 [Golgi apparatus] | several | - | Kpna6 or Xpo7 or Xpo6 | -
OAGD3tg: oagd3 hs intracellular transport | 9-o-acetylated gd3 [cytosol] <=> 9-o-acetylated gd3 [Golgi apparatus] | several | - | - | -
OAGT3tg: oagt3 hs intracellular transport | 9-o-acetylated gt3 [cytosol] <=> 9-o-acetylated gt3 [Golgi apparatus] | several | - | - | -
PAPStg: 3'-Phosphoadenylyl sufate Golgi transport | 3'-phosphoadenosine 5'-phosphosulfate; (2r,3s,4r,5r)-5-(6-amino-9h-purin-9-yl)-4-hydroxy-2-({[(sulfonatooxy)phosphinato]oxy}methyl)oxolan-3-yl phosphate [cytosol] <=> 3'-phosphoadenosine 5'-phosphosulfate; (2r,3s,4r,5r)-5-(6-amino-9h-purin-9-yl)-4-hydroxy-2-({[(sulfonatooxy)phosphinato]oxy}methyl)oxolan-3-yl phosphate [Golgi apparatus] | several | - | Slc35b2 | -
PAPtg: adenosine 3',5'-bisphosphate Golgi transport | adenosine 3',5'-bismonophosphate [Golgi apparatus] => adenosine 3',5'-bismonophosphate [cytosol] | several | - | - | -
PCHOL_HStg: phosphatidylcholine scramblase | phosphatidylcholine [cytosol] <=> phosphatidylcholine [Golgi apparatus] | several | - | - | -
PItg: phosphate transport, Golgi apparatus | phosphate [Golgi apparatus] => phosphate [cytosol] | several | - | - | -
SPHMYLNtg: sphingomyelin intracellular transport | sphingomyelin betaine [cytosol] <=> sphingomyelin betaine [Golgi apparatus] | several | - | - | -
SameRxns108 | 1-phosphatidyl-1d-myo-inositol(1-) [Golgi apparatus] <=> 1-phosphatidyl-1d-myo-inositol(1-) [cytosol] | several | - | - | -
SameRxns109 | phosphatidylinositol 4,5-bisphosphate [Golgi apparatus] <=> phosphatidylinositol 4,5-bisphosphate [cytosol] | several | - | - | -
SameRxns165 | atp c10h12n5o13p3 [Golgi apparatus] <=> atp c10h12n5o13p3 [extracellular space] | several | - | - | -
Ser_Thrtg: Ser/Thr transport (from golgi to lysosome) | protein-linked serine or threonine residue (o-glycosylation site) [Golgi apparatus] <=> protein-linked serine or threonine residue (o-glycosylation site) [lysosome] | several | - | - | -
XSERtg: Xyl-L-Ser (protein) transport from endoplasmic reticulum to Golgi apparatus | xyl-l-ser (protein) [endoplasmic reticulum] => xyl-l-ser (protein) [Golgi apparatus] | several | - | - | -
PHCRMtg: Phytoceramide Transport, Golgi Apparatus | phytoceramide [cytosol] => phytoceramide [Golgi apparatus] | several | - | Cert1 | -
PHSPHINGStg: Phytosphingosine Transport, from Golgi to Cytosol (Flippase?) | phytosphingosine [Golgi apparatus] => phytosphingosine [cytosol] | several | - | - | -
SPHGNtg: Sphinganine Intracellular Transport | sphinganine c18h40no2 [cytosol] <=> sphinganine [Golgi apparatus] | several | - | - | -
DHCRMtg: Dihydroceramide Transport, Golgi Apparatus | dihydroceramide [cytosol] => dihydroceramide [Golgi apparatus] | several | - | - | -
DAG_HStg: Diacylglycerol Golgi Export | Diacylglycerol [Golgi apparatus] => Diacylglycerol [cytosol] | several | - | - | -
CHSTEROLtg: cholesterol efflux (ATP depedent), golgi | atp c10h12n5o13p3 [cytosol] + h2o [cytosol] + chsterol c [Golgi apparatus] => H+ [cytosol] + phosphate [cytosol] + adp c10h12n5o10p2 [cytosol] + chsterol c [cytosol] | several | - | Abca1 | -
HMR_1916: HMR 1916 | chsterol c [cytosol] <=> chsterol c [Golgi apparatus] | several | - | Npc1 or Npc2 | -
UDPGALtg: UDP-Gal Golgi transport via CMP antiport | udpgalactose [cytosol] + ump c9h11n2o9p [Golgi apparatus] <=> ump c9h11n2o9p [cytosol] + udpgalactose [Golgi apparatus] | several | - | Slc35a2 | -
UDPGLCAtg: UDPGlcA Golgi transport via UMP antiport | ump c9h11n2o9p [cytosol] + udp-d-glucuronate [Golgi apparatus] <=> udp-d-glucuronate [cytosol] + ump c9h11n2o9p [Golgi apparatus] | several | - | - | -
UGALNACtg: UDP-GalNAc Golgi transport via CMP antiport | udp-n-acetyl-d-galactosamine [cytosol] + ump c9h11n2o9p [Golgi apparatus] <=> ump c9h11n2o9p [cytosol] + udp-n-acetyl-d-galactosamine [Golgi apparatus] | several | - | Slc35a2 | -
UGLCNACtg: UDP-GlcNAc Golgi transport via CMP antiport | udp-n-acetyl-d-glucosamine [cytosol] + ump c9h11n2o9p [Golgi apparatus] <=> ump c9h11n2o9p [cytosol] + udp-n-acetyl-d-glucosamine [Golgi apparatus] | several | - | Slc35a3 or Slc35b4 or Slc35d2 | -

Genes: Abcc1, Slc16a13, Slc38a2, Slc7a2, Slc6a14, Slc7a1, Slc38a1, Slc38a4, Slc7a3, Slc6a19, Cltrn, Ace2, Slc38a5, Slc38a3, Cert1, Abca1, Slc35a1, Slc35c1, Slc2a1, Slc50a1, Npc1, Npc2, Arcn1, Cope, Copa, Copb1, Copg2, Copg1, Copb2, Kpna6, Xpo7, Xpo6, Slc35b2, Slc35a2, Slc35a3, Slc35b4, Slc35d2, Acer2, Acer3